Starch and sucrose metabolism in Lacticigenium naphtae DSM 19658
Subsystem of EMBL GEMs Lacticigenium naphtae DSM 19658, a genome-scale metabolic model of Lacticigenium naphtae DSM 19658. It holds 5 reactions and 5 genes.
The model file names no subsystems; reactions are grouped by the subsystem or pathway that their identifiers have in BiGG, VMH, KEGG or MetaCyc, so a group may be only a fragment of its pathway.

1. Beta-glucoside kinase (BGLK)
   ATP + H2O + Cellobiose => ADP + D-Glucose 6-phosphate + D-Glucose + H+  (cytosol)
   Genes: WP_027108608.1

2. Beta-fructofuranosidase (FFSD1r)
   H2O + Alpha,alpha'-Trehalose 6-phosphate => D-Fructose + D-Glucose 6-phosphate  (cytosol)
   Genes: WP_027109097.1

3. Maltose 6  phosphate glucosidase (MAL6PG), EC 3.2.1.122
   H2O + Maltose 6'-phosphate => D-Glucose 6-phosphate + D-Glucose  (cytosol)
   Genes: WP_027109097.1

4. Alpha glucosidase (MALT), EC 3.2.1.20
   H2O + Maltose => 2 D-Glucose  (cytosol)
   Genes: WP_027108835.1 or WP_027109192.1

5. Maltose phosphorylase (MPL), EC 2.4.1.8
   Maltose + Phosphate => D-Glucose + Beta D Glucose 1 phosphate  (cytosol)
   Genes: WP_051237907.1

Genes: WP_027108608.1, WP_027109097.1, WP_027108835.1, WP_027109192.1, WP_051237907.1